Stanieria-Cyanosphaera (paromita98/RECONSTRUCTION-OF-GENOME-SCALE-METABOLIC-MODEL): pregnenolone biosynthesis
Organism: Stanieria cyanosphaera
11 reactions.

- H+ + O2 + NADPH + Cholesterol -> H2O + NADP + 20alpha-Hydroxycholesterol in the cytosol. Cholesterol:oxygen oxidoreductase (side-chain-cleaving) (EC 1.14.15.6), no gene assigned.
- H+ + O2 + NADPH + 20alpha-Hydroxycholesterol -> H2O + NADP + 20alpha,22beta-Dihydroxycholesterol in the cytosol. 20alpha-Hydroxycholesterol:oxygen oxidoreductase (EC 1.14.15.6), no gene assigned.
- 2 H+ + O2 + 20alpha,22beta-Dihydroxycholesterol + 2 Reduced adrenodoxin -> 2 H2O + Pregnenolone + Isohexanal + 2 Oxidized adrenodoxin in the cytosol. 20alpha,22beta-Dihydroxycholesterol,ferredoxin:oxygen oxidoreductase (side-chain-cleaving) (EC 1.14.15.6), no gene assigned.
- 2 H+ + O2 + 20alpha-Hydroxycholesterol + 2 Reduced adrenodoxin -> H2O + 20alpha,22beta-Dihydroxycholesterol + 2 Oxidized adrenodoxin in the cytosol. 20alpha-Hydroxycholesterol:oxygen oxidoreductase (side-chain-cleaving) (EC 1.14.15.6), no gene assigned.
- H+ + O2 + NADPH + Cholesterol -> H2O + NADP + 22beta-Hydroxycholesterol in the cytosol. rxn01965 (EC 1.14.15.6), no gene assigned.
- H+ + O2 + NADPH + 22beta-Hydroxycholesterol -> H2O + NADP + 20alpha,22beta-Dihydroxycholesterol in the cytosol. 22-beta-hydroxycholesterol 20-alpha-hydroxylation (EC 1.14.15.6), no gene assigned.
- 2 H+ + O2 + 22beta-Hydroxycholesterol + 2 Reduced adrenodoxin -> H2O + 20alpha,22beta-Dihydroxycholesterol + 2 Oxidized adrenodoxin in the cytosol. 22beta-Hydroxycholesterol:oxygen oxidoreductase (side-chain-cleaving) (EC 1.14.15.6), no gene assigned.
- 6 H+ + 3 O2 + Cholesterol + 6 Reduced adrenodoxin -> 4 H2O + Pregnenolone + Isohexanal + 6 Oxidized adrenodoxin in the cytosol. Cholesterol,reduced-adrenal-ferredoxin:oxygen oxidoreductase (EC 1.14.15.6), no gene assigned.
- 2 H+ + O2 + Cholesterol + 2 Reduced adrenodoxin -> H2O + 20alpha-Hydroxycholesterol + 2 Oxidized adrenodoxin in the cytosol. Cholesterol:oxygen oxidoreductase (side-chain-cleaving) (EC 1.14.15.6), no gene assigned.
- 2 H+ + O2 + Cholesterol + 2 Reduced adrenodoxin -> H2O + 22beta-Hydroxycholesterol + 2 Oxidized adrenodoxin in the cytosol. rxn11562 (EC 1.14.15.6), no gene assigned.
- 4 H+ + 2 O2 + 4 Reduced adrenodoxin + 17alpha,20alpha-Dihydroxycholesterol -> 3 H2O + Isohexanal + 4 Oxidized adrenodoxin + 17alpha-Hydroxypregnenolone in the cytosol. 17alpha,20alpha-Dihydroxycholesterol:oxygen oxidoreductase (side-chain-cleaving) (EC 1.14.15.6), no gene assigned.